One subsystem of 1441379.3 (emmamglass/Bacterial_Pathogens_GENRE_Database), a genome-scale metabolic model of Mycoplasmoides pneumoniae M29: 7 reactions and 10 genes.
The model file names no subsystems; reactions are grouped by the subsystem or pathway that their identifiers have in BiGG, VMH, KEGG or MetaCyc, so a group may be only a fragment of its pathway.
Identifiers like dat:HRM2_08670 are KEGG genes, often of other species, which seem to stand in for this genome's matching genes.

- D-Mannitol + Protein N-pros-phosphohistidine <=> Protein histidine + 1-O-phosphonato-D-mannitol in the cytosol. Protein-N(pai)-phosphohistidine:sugar N(pai)-phosphotransferase (EC 2.7.1.69), encoded by dat:HRM2_08670 or mpn:MPN651 or mpn:MPN653 or mhy:mhp569.
- D-Fructose + Protein N-pros-phosphohistidine <=> D-fructose-1-phosphate + Protein histidine in the cytosol. Protein-N(pai)-phosphohistidine:sugar N(pai)-phosphotransferase (EC 2.7.1.69), encoded by mpn:MPN078.
- D-fructose-1-phosphate <=> D-Glyceraldehyde + Glycerone-phosphate in the cytosol. D-Fructose 1-phosphate D-glyceraldehyde-3-phosphate-lyase (EC 4.1.2.13), encoded by mpn:MPN025.
- ATP + D-fructose-1-phosphate <=> ADP + H+ + D-fructose-1,6-bisphosphate in the cytosol. Fructose-1-Phosphate Kinase (EC 2.7.1.56), encoded by mpn:MPN079.
- D-Allose 6-phosphate <=> Allulose 6-phosphate in the cytosol. D-Allose-6-Phosphate Aldose-Ketose-Isomerase (EC 5.3.1.-), encoded by mpj:MPNE_0696.
- D-Mannose1-phosphate <=> D-mannose-6-phosphate in the cytosol. D-Mannose 6-phosphate 1,6-phosphomutase (EC 5.4.2.8), encoded by mpn:MPN066.
- D-mannitol-1-phosphate + NAD <=> NADH + H+ + 6-O-phosphonato-beta-D-fructofuranose in the cytosol. D-Mannitol-1-Phosphate:Nad+ 5-Oxidoreductase (EC 1.1.1.140), encoded by mpn:MPN652.

Subsystem: Fructose and mannose metabolism